Glutathione metabolism in an organism or community that the file does not name
Subsystem of UTEX (1) (iGEM-IISERP/Dry-Lab-2021), a genome-scale metabolic model of an organism or community that the file does not name. It holds 9 reactions and 11 genes.
The model file names no subsystems; reactions are grouped by the subsystem or pathway that their identifiers have in BiGG, VMH, KEGG or MetaCyc, so a group may be only a fragment of its pathway.

1. Isocitrate:NADP+ oxidoreductase (decarboxylating), EC 1.1.1.42
   NADP + Isocitrate → CO2 + NADPH + 2-Oxoglutarate  (cytoplasm)
   Genes: M744_07895

2. 5-Oxoproline amidohydrolase (ATP-hydrolysing), EC 3.5.2.9
   ATP + 2 H2O + 5-Oxoproline → ADP + Phosphate + H+ + L-Glutamate  (cytoplasm)
   Genes: M744_04310

3. L-Glutamate:L-cysteine gamma-ligase (ADP-forming), EC 6.3.2.2
   ATP + L-Cysteine + L-Glutamate → ADP + Phosphate + H+ + gamma-Glutamylcysteine  (cytoplasm)
   Genes: M744_05055

4. gamma-L-Glutamyl-L-cysteine:glycine ligase (ADP-forming), EC 6.3.2.3
   ATP + Glycine + gamma-Glutamylcysteine → ADP + Phosphate + H+ + GSH  (cytoplasm)
   Genes: M744_04660

5. Glutathione:hydrogen-peroxide oxidoreductase, EC 1.11.1.9
   H2O2 + 2 GSH → 2 H2O + Oxidized glutathione  (cytoplasm)
   Genes: M744_00775 or M744_10575

6. glutathione:NADP+ oxidoreductase, EC 1.8.1.7
   H+ + NADPH + Oxidized glutathione → NADP + 2 GSH  (cytoplasm)
   Genes: M744_12525

7. glutathione hydralase (periplasmic), EC 2.3.2.2
   H2O + GSH → L-Glutamate + Cys-Gly  (cytoplasm)
   Genes: M744_02130

8. membrane alanyl aminopeptidase, EC 3.4.11.1
   H2O + Cys-Gly ⇌ L-Cysteine + Glycine  (cytoplasm)
   Genes: M744_10700

9. trypanothione:hydroperoxide oxidoreductase, EC 1.11.1.15
   ROOH + TSH → H2O + ROH + TSST  (cytoplasm)
   Genes: M744_07440 or M744_06715

Genes: M744_07895, M744_00775, M744_10575, M744_02130, M744_04660, M744_05055, M744_10700, M744_04310, M744_07440, M744_06715, M744_12525